Nitrogen metabolism in Escherichia coli KTE36
Subsystem of AGORA2 Escherichia coli KTE36, a genome-scale metabolic model of Escherichia coli KTE36, version 2.01. It holds 7 reactions and 6 genes.

reaction | equation | compartment | EC | gene rule | PMID
carbamate hydro-lyase | Cyanate + H2O -> Carbamate | cytosol | 4.2.1.104 | WP_000616241.1 or WG3_RS16130 | -
carbamate hydro-lyase | Carbamate + 2 H+ <-> CO2 + Ammonium | cytosol | 4.2.1.104 | WP_000616241.1 or WG3_RS16130 | -
Cyanate C-N-lyase | Cyanate + H+ + Bicarbonate <-> Carbamate + CO2 | cytosol | - | WP_000616241.1 or WG3_RS16130 | -
NADH:hydroxylamine oxidoreductase | H2O + NAD+ + Ammonium <-> 2 H+ + Hydroxylamine + NADH | cytosol | - | WP_000458796.1 or WG3_RS05385 | -
nitric oxide dioxygenase | NADH + 2 Nitric oxide + 2 O2 -> H+ + NAD+ + 2 Nitrate | cytosol | 1.14.12.17 | 1169353.3.3240_88.peg | -
nitric oxide dioxygenase | NADPH + 2 Nitric oxide + 2 O2 -> H+ + NADP+ + 2 Nitrate | cytosol | 1.14.12.17 | 1169353.3.3240_88.peg | -
Ureidoglycolate hydrolase | H2O + 2 H+ + (-)-Ureidoglycolate -> CO2 + glyoxylate + 2 Ammonium | cytosol | 3.5.3.19 | WG3_RS15330 | -